Purine synthesis in Campylobacter showae CSUNSWCD
Subsystem of AGORA2 Campylobacter showae CSUNSWCD, a genome-scale metabolic model of Campylobacter showae CSUNSWCD, version 2.01. It holds 11 reactions and 11 genes.

1. adenylsuccinate lyase, EC 4.3.2.2
   N6-(1,2-Dicarboxyethyl)-AMP <-> AMP + Fumarate  (cytosol)
   Genes: 1244083.3.peg.1146
   Rhea 16856; KEGG R01083; MetaNetX MNXR95493

2. adenylosuccinate lyase, EC 4.3.2.2
   (S)-2-[5-Amino-1-(5-phospho-D-ribosyl)imidazole-4-carboxamido]succinate <-> 5-Amino-1-(5-Phospho-D-ribosyl)imidazole-4-carboxamide + Fumarate  (cytosol)
   Genes: 1244083.3.peg.1146
   MetaNetX MNXR95494

3. Phosphoribosylaminoimidazolecarboxamide Formyltransferase, EC 2.1.2.3
   10-Formyltetrahydrofolate + 5-Amino-1-(5-Phospho-D-ribosyl)imidazole-4-carboxamide <-> 5-Formamido-1-(5-phospho-D-ribosyl)imidazole-4-carboxamide + 5,6,7,8-Tetrahydrofolate  (cytosol)
   Genes: 1244083.3.2217_12.peg
   Rhea 22195; KEGG R04560; MetaNetX MNXR95639

4. IMP Cyclohydrolase, EC 2.1.2.3, 3.5.4.10
   Water + IMP <-> 5-Formamido-1-(5-phospho-D-ribosyl)imidazole-4-carboxamide  (cytosol)
   Genes: 1244083.3.2217_12.peg
   Rhea 18448; KEGG R01127; MetaNetX MNXR100783

5. Glutamine Phosphoribosyldiphosphate Amidotransferase, EC 2.4.2.14
   L-glutamine + Water + 5-Phospho-alpha-D-ribose 1-diphosphate -> L-glutamate + Diphosphate + 5-Phospho-beta-D-ribosylamine  (cytosol)
   Genes: 1244083.3.1554.peg
   Rhea 14908; KEGG R01072; MetaNetX MNXR100287

6. phosphoribosylglycinamide synthetase, EC 6.3.4.13
   ATP + Glycine + 5-Phospho-beta-D-ribosylamine -> ADP + N1-(5-Phospho-D-ribosyl)glycinamide + proton + hydrogenphosphate  (cytosol)
   Genes: 1244083.3.583.peg
   MetaNetX MNXR69784

7. phosphoribosylglycinamide formyltransferase, irreversible, EC 2.1.2.2
   10-Formyltetrahydrofolate + N1-(5-Phospho-D-ribosyl)glycinamide -> N2-Formyl-N1-(5-phospho-D-ribosyl)glycinamide + proton + 5,6,7,8-Tetrahydrofolate  (cytosol)
   Genes: 1244083.3.1798_3.peg
   MetaNetX MNXR2551

8. Phosphoribosylformylglycinamidine Synthase, EC 6.3.5.3
   ATP + N2-Formyl-N1-(5-phospho-D-ribosyl)glycinamide + L-glutamine + Water -> ADP + 2-(Formamido)-N1-(5-phospho-D-ribosyl)acetamidine + L-glutamate + proton + hydrogenphosphate  (cytosol)
   Genes: 1244083.3.2222_5.peg or 1244083.3.982_6.peg or 1244083.3.983_7.peg
   MetaNetX MNXR103165

9. phosphoribosylaminoimidazole synthase, EC 6.3.3.1
   ATP + 2-(Formamido)-N1-(5-phospho-D-ribosyl)acetamidine -> ADP + 5-amino-1-(5-phospho-D-ribosyl)imidazole + 2 proton + hydrogenphosphate  (cytosol)
   Genes: 1244083.3.1097_8.peg
   MetaNetX MNXR103157

10. Phosphoribosylaminoimidazole carboxylase, EC 4.1.1.21
   5-amino-1-(5-phospho-D-ribosyl)imidazole + ATP + Bicarbonate -> 5-amino-1-(5-phospho-D-ribosyl)imidazole-4-carboxylate + ADP + proton + hydrogenphosphate  (cytosol)
   Genes: 1244083.3.765_22.peg
   MetaNetX MNXR79878

11. phosphoribosylaminoimidazolesuccinocarboxamide synthase, EC 6.3.2.6
   5-amino-1-(5-phospho-D-ribosyl)imidazole-4-carboxylate + L-aspartate + ATP -> (S)-2-[5-Amino-1-(5-phospho-D-ribosyl)imidazole-4-carboxamido]succinate + ADP + proton + hydrogenphosphate  (cytosol)
   Genes: 1244083.3.984_10.peg
   MetaNetX MNXR103158

Genes: 1244083.3.peg.1146, 1244083.3.2217_12.peg, 1244083.3.765_22.peg, 1244083.3.1798_3.peg, 1244083.3.1554.peg, 1244083.3.583.peg, 1244083.3.1097_8.peg, 1244083.3.984_10.peg, 1244083.3.2222_5.peg, 1244083.3.982_6.peg, 1244083.3.983_7.peg